Arginine and proline metabolism in Klebsiella pneumoniae subsp pneumoniae KpQ3
Subsystem of AGORA2 Klebsiella pneumoniae subsp pneumoniae KpQ3, a genome-scale metabolic model of Klebsiella pneumoniae subsp pneumoniae KpQ3, version 2.01. It holds 48 reactions and 105 genes.
Reactions are grouped by the subsystem they have in other AGORA2 strains.

- 1-Pyrroline-4-hydroxy-2-carboxylate + H2O + H+ ⇌ 2,5-Dioxopentanoate + Ammonium in the cytoplasm. 1-Pyrroline-4-hydroxy-2-carboxylate aminohydrolase (decyclizing) (EC 3.5.4.22), encoded by WP_004191851.1 or B819_RS04735. MetaNetX MNXR93752.
- trans-4-hydroxy-L-proline ⇌ cis-4-Hydroxy-D-proline in the cytoplasm. trans-4-Hydroxy-L-proline 2-epimerase (EC 5.1.1.8), encoded by WP_004189101.1. MetaNetX MNXR85052.
- 5-Deoxyadenosine + H2O → 5-deoxyribose + Adenine in the cytoplasm. 5-deoxyadenosine nuclosidase, no gene assigned.
- N(2)-acetyl-L-ornithine + Carbamoyl phosphate → N-Acetyl-L-citrulline + phosphate in the cytoplasm. N-acetylornithine carbamoyltransferase (EC 2.1.3.9), encoded by WP_004191409.1 or B819_RS16920 or B819_RS08785 or WP_004176778.1 or WP_004190949.1 or WP_002913734.1 or WP_004191411.1 or B819_RS19425 or WP_002895753.1 or WP_002916513.1. MetaNetX MNXR8742.
- trans-Aconitate + S-Adenosyl-L-methionine → E-3-carboxy-2-pentenedioate 6-methyl ester + S-Adenosyl-L-homocysteine in the cytoplasm. Trans-aconitate methyltransferase (EC 2.1.1.144), encoded by WP_004224735.1 or B819_RS11270. MetaNetX MNXR441.
- S-Adenosyl-L-methionine + [Myeline basic protein] L-arginine ⇌ S-Adenosyl-L-homocysteine + H+ + [Myeline basic protein] N(omega)-methyl-L-arginine in the cytoplasm. S-Adenosyl-L-methionine:[myelin-basic-protein]-arginine N-omega methyltransferase, encoded by WP_004151753.1 or WP_004191305.1.
- N(2)-acetyl-L-ornithine + 2-Oxoglutarate ⇌ 2-acetamido-5-oxopentanoate + L-glutamate in the cytoplasm. acetylornithine transaminase (EC 2.6.1.11), encoded by 1226115.3.88_7.peg. MetaNetX MNXR30610.
- ATP + L-glutamate → ADP + L-Glutamate 5-phosphate in the cytoplasm. glutamate 5-kinase (EC 2.7.2.11), encoded by 1226115.3.4276.peg. MetaNetX MNXR32778.
- L-Glutamate 5-phosphate + H+ + NADPH ⇌ L-Glutamate 5-semialdehyde + NADP+ + phosphate in the cytoplasm. Glutamate-5-semialdehyde dehydrogenase, reversible (EC 1.2.1.41), encoded by 1226115.3.4277.peg. MetaNetX MNXR2454.
- N(2)-acetyl-L-ornithine + L-glutamate ⇌ N-acetyl-L-glutamate(2-) + Ornithine in the cytoplasm. ornithine transacetylase (EC 2.3.1.35), encoded by 1226115.3.2681_17.peg or 1226115.3.2974_17.peg or 1226115.3.89_17.peg. MetaNetX MNXR32051.
- N-acetyl-L-glutamate(2-) + ATP → N-acetyl-L-gamma-glutamyl phosphate(3-) + ADP in the cytoplasm. acetylglutamate kinase (EC 2.7.2.8), encoded by B819_RS23850 or WP_004181638.1 or WP_004181638.1 or B819_RS23850. MetaNetX MNXR382.
- 4-Aminobutanoate + L-arginine ⇌ 4-Guanidinobutanoate + Ornithine in the cytoplasm. L-Arginine:glycine amidinotransferase, encoded by WP_004147958.1 or WP_002887897.1 or B819_RS03075 or B819_RS16915 or B819_RS08780 or B819_RS23820 or WP_002913732.1.
- 4-Guanidinobutanoate + H2O ⇌ 4-Aminobutanoate + Urea in the cytoplasm. 4-Guanidinobutanoate amidinohydrolase, encoded by WP_004191372.1 or B819_RS21445 or B819_RS06295 or B819_RS13170 or WP_004188347.1.
- H2O + 2 H+ + Urea → CO2 + 2 Ammonium in the cytoplasm. urease (EC 3.5.1.5), encoded by (B819_RS20080 and B819_RS20070 and B819_RS20075) or (B819_RS20085 and (WP_002916877.1 or B819_RS20095) and (B819_RS20065 or WP_002916869.1) and (WP_004150924.1 or B819_RS20090)). MetaNetX MNXR84402.
- S-Adenosyl-L-methionine + H+ → S-Adenosylmethioninamine + CO2 in the cytoplasm. Adenosylmethionine Decarboxylase (EC 4.1.1.50), encoded by B819_RS03600. Rhea 15984; KEGG R00178; MetaNetX MNXR95455.
- Allophanate + H2O + 3 H+ → 2 CO2 + 2 Ammonium in the cytoplasm. allophanate hydrolase (EC 3.5.1.54), encoded by B819_RS06735 and B819_RS06730. MetaNetX MNXR81667.
- 4-Guanidinobutanamide + H2O → 4-Guanidinobutanoate + Ammonium in the cytoplasm. amidase (EC 3.5.1.4), encoded by B819_RS04120 or B819_RS06430. MetaNetX MNXR81677.
- H2O + 2-Phenylacetamide → Ammonium + phenylacetate in the cytoplasm. amidase (EC 3.5.1.4), encoded by B819_RS04120 or B819_RS06430. MetaNetX MNXR81678.
- Acetamide + H2O → Acetate + Ammonium in the cytoplasm. amidase (EC 3.5.1.4), encoded by B819_RS04120 or B819_RS06430. MetaNetX MNXR81680.
- Acrylamide + H2O → acrylate + Ammonium in the cytoplasm. amidase (EC 3.5.1.4), encoded by B819_RS04120 or B819_RS06430. MetaNetX MNXR81681.
- L-arginine + H+ → agmatinium(2+) + CO2 in the cytoplasm. arginine decarboxylase (EC 4.1.1.19), encoded by B819_RS19515 or WP_002916576.1. MetaNetX MNXR778.
- agmatinium(2+) + H2O → Putrescine + Urea in the cytoplasm. agmatinase (EC 3.5.3.11), encoded by B819_RS19510 or WP_002916572.1 or WP_004151024.1. MetaNetX MNXR558.
- Putrescine + Spermidine ⇌ trimethylenediaminium + Homospermidine in the cytoplasm. Spermidine:putrescine 4-aminobutyltransferase, encoded by B819_RS23775 or WP_004150388.1.
- 2 Putrescine ⇌ Homospermidine + Ammonium in the cytoplasm. Putrescine:putrescine 4-aminobutyltransferase (ammonia-forming), encoded by B819_RS23775 or WP_004150388.1.
- 2-Oxoglutarate + Putrescine → 4-Aminobutanal + L-glutamate in the cytoplasm. Putrescine Transaminase (EC 2.6.1.29), encoded by WP_004174227.1 or B819_RS20235. MetaNetX MNXR32288.
- L-arginine ⇌ D-arginine in the cytoplasm. Arginine racemase, encoded by B819_RS16535 or B819_RS24285.
- L-arginine + Succinyl-CoA → CoA + H+ + N2-Succinyl-L-arginine in the cytoplasm. Arginine succinyltransferase (EC 2.3.1.109), encoded by B819_RS10505 or WP_004190819.1 or WP_032413738.1 or B819_RS09245. MetaNetX MNXR879.
- 2 H2O + 2 H+ + N2-Succinyl-L-arginine → CO2 + 2 Ammonium + N2-Succinyl-L-ornithine in the cytoplasm. Succinylarginine dihydrolase (EC 2.6.1.69), encoded by B819_RS10515 or B819_RS09255 or WP_004190366.1 or WP_004190813.1. MetaNetX MNXR84149.
- 2-Oxoglutarate + N2-Succinyl-L-ornithine → L-glutamate + N2-Succinyl-L-glutamate 5-semialdehyde in the cytoplasm. Succinylornithine transaminase (EC 2.6.1.81), encoded by B819_RS10500 or B819_RS09240. MetaNetX MNXR32423.
- H2O + NAD+ + N2-Succinyl-L-glutamate 5-semialdehyde → 2 H+ + NADH + N2-Succinyl-L-glutamate in the cytoplasm. Succinylglutamic semialdehyde dehydrogenase (EC 1.2.1.71), encoded by B819_RS10510 or B819_RS09250. MetaNetX MNXR4831.
- H2O + N2-Succinyl-L-glutamate → L-glutamate + Succinate in the cytoplasm. Succinylglutamate desuccinylase (EC 3.5.1.96), encoded by WP_004190810.1 or WP_004190363.1 or B819_RS09260 or B819_RS10520 or B819_RS10520 or B819_RS09260 or WP_004190810.1 or WP_004190363.1. MetaNetX MNXR32394.
- creatinine + H2O + H+ ⇌ N-Methylhydantoin + Ammonium in the cytoplasm. Creatinine iminohydrolase, encoded by WP_002901778.1 or B819_RS09515.
- 2-Oxoglutarate + erythro-4-hydroxy-L-glutamate(1-) → 4-hydroxy-2-oxoglutarate(2-) + L-glutamate in the cytoplasm. L-Erythro-4-Hydroxyglutamate:2-Oxoglutarate Aminotransferase (EC 2.6.1.1), encoded by B819_RS05990 or B819_RS05070 or B819_RS05985 or B819_RS10180 or B819_RS07835. MetaNetX MNXR33771.
- 4-hydroxy-2-oxoglutarate(2-) ⇌ glyoxylate + Pyruvate in the cytoplasm. 2-dehydro-3-deoxy-phosphogluconate aldolase (EC 4.1.2.14), encoded by (B819_RS14790 and (B819_RS02010 or B819_RS14790)) or B819_RS02010 or B819_RS14790. MetaNetX MNXR1487.
- gamma-glutamyl-gamma-butyraldehyde + H2O + NADP+ ⇌ gamma-glutamyl-gamma aminobutyric acid + 2 H+ + NADPH in the cytoplasm. gamma-glutamyl-gamma aminobutyric acid dehydrogenase (EC 1.2.1.-), encoded by B819_RS08275 or WP_002913227.1 or WP_002920570.1 or B819_RS11905 or WP_004190003.1 or B819_RS21680. MetaNetX MNXR2598.
- gamma-glutamyl-gamma-butyraldehyde + H2O + NAD+ ⇌ gamma-glutamyl-gamma aminobutyric acid + 2 H+ + NADH in the cytoplasm. Gamma-glutamyl-gamma aminobutyric acid dehydrogenase, NAD (EC 1.2.1.-), encoded by B819_RS08275 or WP_002913227.1 or WP_002920570.1 or B819_RS11905 or WP_004190003.1 or B819_RS21680. MetaNetX MNXR85589.
- 5-Methylthioadenosine + H2O → 5-Methylthio-D-ribose + Adenine in the cytoplasm. methylthioadenosine nucleosidase (EC 3.2.2.16), encoded by B819_RS03840 and B819_RS03840. MetaNetX MNXR3638.
- 5-Methylthio-D-ribose + ATP → 5-Methylthio-5-deoxy-D-ribose 1-phosphate + ADP + H+ in the cytoplasm. 5-methylthioribose kinase (EC 2.7.1.100), encoded by B819_RS06265. MetaNetX MNXR3651.
- 5-Methylthio-5-deoxy-D-ribose 1-phosphate ⇌ 5-Methylthio-5-deoxy-D-ribulose 1-phosphate in the cytoplasm. 5-Methylthioribose-1-Phosphate Isomerase (EC 5.3.1.23), encoded by B819_RS06270. Rhea 19992; KEGG R04420; MetaNetX MNXR101759.
- 5-Methylthio-5-deoxy-D-ribulose 1-phosphate → 2,3-diketo-5-methylthio-1-phosphopentane + H2O in the cytoplasm. 5-Methylthio-5-Deoxy-D-Ribulose 1-Phosphate Dehydratase (EC 4.2.1.109), encoded by B819_RS06310. Rhea 15552; KEGG R07392; MetaNetX MNXR101445.
- NADP+ + L-proline ⇌ 1-Pyrroline-5-carboxylate + 2 H+ + NADPH in the cytoplasm. L-ProlineNADP+ 5-oxidoreductase (EC 1.5.1.2), encoded by WP_004222932.1 or B819_RS04550. MetaNetX MNXR7299.
- NAD+ + L-proline → 1-Pyrroline-5-carboxylate + 2 H+ + NADH in the cytoplasm. L-ProlineNAD+ 5-Oxidoreductase (EC 1.5.1.2, 1.5.99.8), encoded by B819_RS04550 or WP_004222932.1. Rhea 14108; KEGG R01248; MetaNetX MNXR102303.
- FAD + L-proline → 1-Pyrroline-5-carboxylate + FADH2 + H+ in the cytoplasm. Proline Dehydrogenase (EC 1.5.-.-, 1.5.99.8), encoded by B819_RS08380. KEGG R10507; MetaNetX MNXR103187.
- trans-4-hydroxy-L-proline + FAD ⇌ L-1-Pyrroline-3-hydroxy-5-carboxylate + FADH2 + H+ in the cytoplasm. Proline dehydrogenase (trans-4-Hydroxy-L-proline) (EC 1.5.99.8), encoded by B819_RS08380. MetaNetX MNXR85051.
- Glutathionylspermidine + H2O → Reduced glutathione + Spermidine in the cytoplasm. Glutathionylspermidine amidase (EC 3.5.1.78), encoded by B819_RS19835 or B819_RS02740. MetaNetX MNXR2822.
- ATP + Reduced glutathione + Spermidine → ADP + Glutathionylspermidine + H+ + phosphate in the cytoplasm. Glutathionylspermidine synthetase (EC 6.3.1.8), encoded by B819_RS19835. MetaNetX MNXR2823.
- Acetyl-CoA + Spermidine → N(1)-acetylspermidinium(2+) + CoA + H+ in the cytoplasm. Spermidine acetyltransferase (EC 2.3.1.57), encoded by WP_004179730.1 or B819_RS10930. MetaNetX MNXR104491.
- Acetyl-CoA + Spermidine → CoA + H+ + N(8)-acetylspermidinium(2+) in the cytoplasm. Spermidine acetyltransferase (N8) (EC 2.3.1.57, 2.6.1.29), encoded by B819_RS10930 or WP_004179730.1. MetaNetX MNXR104492.

Genes: WP_004191851.1, B819_RS04735, WP_004191372.1, B819_RS21445, B819_RS06295, B819_RS13170, WP_004188347.1, WP_004189101.1, B819_RS23850, WP_004181638.1, WP_004191409.1, B819_RS16920, B819_RS08785, WP_004176778.1, WP_004190949.1, WP_002913734.1, WP_004191411.1, B819_RS19425, WP_002895753.1, WP_002916513.1, WP_004224735.1, B819_RS11270, 1226115.3.88_7.peg, B819_RS03600, B819_RS19510, WP_002916572.1, WP_004151024.1, B819_RS06735, B819_RS06730, B819_RS04120, B819_RS06430, WP_004147958.1, WP_002887897.1, B819_RS03075, B819_RS16915, B819_RS08780, B819_RS23820, WP_002913732.1, B819_RS19515, WP_002916576.1, B819_RS16535, B819_RS24285, B819_RS10505, WP_004190819.1, WP_032413738.1, B819_RS09245, WP_002901778.1, B819_RS09515, B819_RS14790, B819_RS02010, B819_RS05990, B819_RS05070, B819_RS05985, B819_RS10180, B819_RS07835, 1226115.3.4277.peg, B819_RS08275, WP_002913227.1, WP_002920570.1, B819_RS11905, WP_004190003.1, B819_RS21680, 1226115.3.4276.peg, B819_RS19835, B819_RS02740, WP_004151753.1, WP_004191305.1, B819_RS06310, B819_RS03840, B819_RS06270, B819_RS06265, 1226115.3.2681_17.peg, 1226115.3.2974_17.peg, 1226115.3.89_17.peg, WP_004222932.1, B819_RS04550, B819_RS08380, B819_RS23775, WP_004150388.1, WP_004174227.1, B819_RS20235, B819_RS10515, B819_RS09255, WP_004190366.1, WP_004190813.1, WP_004190810.1, WP_004190363.1, B819_RS09260, B819_RS10520, B819_RS10510, B819_RS09250, B819_RS10500, B819_RS09240, WP_004179730.1, B819_RS10930, B819_RS20080, B819_RS20070, B819_RS20075, B819_RS20085, WP_002916877.1, B819_RS20095, B819_RS20065, WP_002916869.1, WP_004150924.1, B819_RS20090